Aminosugar metabolism in Enterococcus faecalis B653
Subsystem of AGORA2 Enterococcus faecalis B653, a genome-scale metabolic model of Enterococcus faecalis B653, version 2.01. It holds 10 reactions and 15 genes.

- N-acetyl-D-glucosamine + ATP => N-acetyl-D-glucosamine 6-phosphate(2-) + ADP + proton in the cytosol. N-Acetylglucosamine Kinase (EC 2.7.1.59), no gene assigned.
- N-acetyl-D-glucosamine 6-phosphate(2-) + Water => Acetate + D-Glucosamine 6-phosphate in the cytosol. N-Acetylglucosamine-6-Phosphate Deacetylase (EC 3.5.1.25), encoded by WOQ_RS08505.
- D-Glucosamine 6-phosphate + Water => D-Fructose 6-phosphate + Ammonium in the cytosol. Glucosamine-6-Phosphate Deaminase (EC 3.5.99.6), encoded by WOQ_RS04905 or WOQ_RS04980.
- D-Fructose 6-phosphate + L-glutamine => D-Glucosamine 6-phosphate + L-glutamate in the cytosol. Glutamine-Fructose-6-Phosphate Transaminase (EC 2.6.1.16), encoded by 1169309.3.1557.peg or 1169309.3.1630.peg.
- N-Acetyl-D-glucosamine 1-phosphate + proton + UTP => Diphosphate + UDP-N-acetyl-alpha-D-glucosamine(2-) in the cytosol. UDP-N-Acetylglucosamine Diphosphorylase (EC 2.7.7.23), encoded by 1169309.3.89_5_4.peg.
- UDP-N-acetyl-alpha-D-glucosamine(2-) <=> UDP-N-acetyl-D-mannosamine in the cytosol. UDP-N-acetylglucosamine 2-epimerase (EC 5.1.3.14), encoded by WOQ_RS14565.
- UDP-N-acetyl-D-mannosamine + Undecaprenyl diphospho N-acetyl-glucosamine <=> N-Acetyl-beta-D-mannosaminyl-1,4-N-acetyl-D- glucosaminyldiphosphoundecaprenol + proton + UDP in the cytosol. beta-1,4-N-acetylmannosaminyltransferase (EC 2.4.1.187), encoded by WOQ_RS07775 or WOQ_RS16785.
- Water + UDP-N-acetyl-alpha-D-glucosamine(2-) <=> N-acetyl-D-mannosamine + proton + UDP in the cytosol. UDP-N-acetyl-D-glucosamine 2-epimerase (Hydrolysis) (EC 3.2.1.183, 5.1.3.14, 5.1.3.7), encoded by WOQ_RS14565.
- UDP-N-acetyl-alpha-D-glucosamine(2-) <=> UDP-N-acetyl-D-galactosamine(2-) in the cytosol. UDP-N-Acetylglucosamine 4-Epimerase (EC 5.1.3.7), encoded by WOQ_RS13905 or WOQ_RS05125 or WOQ_RS11495 or WOQ_RS07265.
- Phosphoenolpyruvate + UDP-N-acetyl-alpha-D-glucosamine(2-) <=> hydrogenphosphate + UDP-N-acetyl-3-O-(1-carboxyvinyl)-D-glucosamine in the cytosol. UDP-N-acetylglucosamine 1-carboxyvinyltransferase (EC 2.5.1.7), encoded by WOQ_RS07755 or WOQ_RS12855.

Genes: WOQ_RS08505, WOQ_RS04905, WOQ_RS04980, 1169309.3.1557.peg, 1169309.3.1630.peg, WOQ_RS07775, WOQ_RS16785, WOQ_RS14565, WOQ_RS13905, WOQ_RS05125, WOQ_RS11495, WOQ_RS07265, WOQ_RS07755, WOQ_RS12855, 1169309.3.89_5_4.peg